Glycerolipid metabolism in Saccharomyces cerevisiae S288C (part 3 of 3)
Subsystem of model_3HP (SysBioChalmers/workshops), a genome-scale metabolic model of Saccharomyces cerevisiae S288C. It holds 331 reactions and 29 genes.

reaction | equation | compartment | EC | gene rule | PMID
r_2319: glycerol-3-phosphate acyltransferase (18:1), lipid particle | glycerol 3-phosphate + oleoyl-CoA → CoA + 1-acyl-sn-glycerol 3-phosphate (18:1) | lipid particle | 2.3.1.15, 2.3.1.42 | GPT2 [YKR067W] | -
r_2343: 1-acyl-sn-glycerol-3-phosphate acyltransferase (1-18:1, 2-18:1), lipid particle | oleoyl-CoA + 1-acyl-sn-glycerol 3-phosphate (18:1) → CoA + phosphatidate (1-18:1, 2-18:1) | lipid particle | 2.3.1.51, 3.1.1.3 | SLC1 [YDL052C] or TGL4 [YKR089C] or TGL5 [YOR081C] | -
r_2320: dihydroxyacetone phosphate acyltransferase (16:0), lipid particle | dihydroxyacetone phosphate + palmitoyl-CoA → CoA + acylglycerone phosphate (16:0) | lipid particle | 2.3.1.15, 2.3.1.42 | GPT2 [YKR067W] | -
r_2321: dihydroxyacetone phosphate acyltransferase (16:1), lipid particle | dihydroxyacetone phosphate + palmitoleoyl-CoA(4-) → CoA + acylglycerone phosphate (16:1) | lipid particle | 2.3.1.15, 2.3.1.42 | GPT2 [YKR067W] | -
r_2322: dihydroxyacetone phosphate acyltransferase (18:0), lipid particle | dihydroxyacetone phosphate + stearoyl-CoA → CoA + acylglycerone phosphate (18:0) | lipid particle | 2.3.1.15, 2.3.1.42 | GPT2 [YKR067W] | -
r_2323: dihydroxyacetone phosphate acyltransferase (18:1), lipid particle | dihydroxyacetone phosphate + oleoyl-CoA → CoA + acylglycerone phosphate (18:1) | lipid particle | 2.3.1.15, 2.3.1.42 | GPT2 [YKR067W] | -
r_3224: DGPP phosphatase (1-16:0, 2-16:1), vacuolar membrane | H2O + 1,2-diacylglycerol 3-diphosphate (1-16:0, 2-16:1) → phosphatidate (1-16:0, 2-16:1) + phosphate + H+ | vacuolar membrane | 3.1.3.4, 3.1.3.81 | DPP1 [YDR284C] | -
r_2352: PA phosphatase (1-16:0, 2-16:1), vacuolar membrane | phosphatidate (1-16:0, 2-16:1) + H2O → phosphate + diglyceride (1-16:0, 2-16:1) | vacuolar membrane | 3.1.3.4, 3.1.3.81 | DPP1 [YDR284C] | -
r_3225: DGPP phosphatase (1-16:1, 2-16:1), vacuolar membrane | H2O + 1,2-diacylglycerol 3-diphosphate (1-16:1, 2-16:1) → phosphate + phosphatidate (1-16:1, 2-16:1) + H+ | vacuolar membrane | 3.1.3.4, 3.1.3.81 | DPP1 [YDR284C] | -
r_2354: PA phosphatase (1-16:1, 2-16:1), vacuolar membrane | H2O + phosphatidate (1-16:1, 2-16:1) → phosphate + diglyceride (1-16:1, 2-16:1) | vacuolar membrane | 3.1.3.4, 3.1.3.81 | DPP1 [YDR284C] | -
r_3226: DGPP phosphatase (1-18:0, 2-16:1), vacuolar membrane | H2O + 1,2-diacylglycerol 3-diphosphate (1-18:0, 2-16:1) → phosphate + phosphatidate (1-18:0, 2-16:1) + H+ | vacuolar membrane | 3.1.3.4, 3.1.3.81 | DPP1 [YDR284C] | -
r_2356: PA phosphatase (1-18:0, 2-16:1), vacuolar membrane | H2O + phosphatidate (1-18:0, 2-16:1) → phosphate + diglyceride (1-18:0, 2-16:1) | vacuolar membrane | 3.1.3.4, 3.1.3.81 | DPP1 [YDR284C] | -
r_3227: DGPP phosphatase (1-18:1, 2-16:1), vacuolar membrane | H2O + 1,2-diacylglycerol 3-diphosphate (1-18:1, 2-16:1) → phosphate + phosphatidate (1-18:1, 2-16:1) + H+ | vacuolar membrane | 3.1.3.4, 3.1.3.81 | DPP1 [YDR284C] | -
r_2358: PA phosphatase (1-18:1, 2-16:1), vacuolar membrane | H2O + phosphatidate (1-18:1, 2-16:1) → phosphate + diglyceride (1-18:1, 2-16:1) | vacuolar membrane | 3.1.3.4, 3.1.3.81 | DPP1 [YDR284C] | -
r_3228: DGPP phosphatase (1-16:0, 2-18:1), vacuolar membrane | H2O + 1,2-diacylglycerol 3-diphosphate (1-16:0, 2-18:1) → phosphate + phosphatidate (1-16:0, 2-18:1) + H+ | vacuolar membrane | 3.1.3.4, 3.1.3.81 | DPP1 [YDR284C] | -
r_2353: PA phosphatase (1-16:0, 2-18:1), vacuolar membrane | H2O + phosphatidate (1-16:0, 2-18:1) → phosphate + diglyceride (1-16:0, 2-18:1) | vacuolar membrane | 3.1.3.4, 3.1.3.81 | DPP1 [YDR284C] | -
r_3229: DGPP phosphatase (1-16:1, 2-18:1), vacuolar membrane | H2O + 1,2-diacylglycerol 3-diphosphate (1-16:1, 2-18:1) → phosphate + phosphatidate (1-16:1, 2-18:1) + H+ | vacuolar membrane | 3.1.3.4, 3.1.3.81 | DPP1 [YDR284C] | -
r_2355: PA phosphatase (1-16:1, 2-18:1), vacuolar membrane | H2O + phosphatidate (1-16:1, 2-18:1) → phosphate + diglyceride (1-16:1, 2-18:1) | vacuolar membrane | 3.1.3.4, 3.1.3.81 | DPP1 [YDR284C] | -
r_3230: DGPP phosphatase (1-18:0, 2-18:1), vacuolar membrane | H2O + 1,2-diacylglycerol 3-diphosphate (1-18:0, 2-18:1) → phosphate + phosphatidate (1-18:0, 2-18:1) + H+ | vacuolar membrane | 3.1.3.4, 3.1.3.81 | DPP1 [YDR284C] | -
r_2357: PA phosphatase (1-18:0, 2-18:1), vacuolar membrane | H2O + phosphatidate (1-18:0, 2-18:1) → phosphate + diglyceride (1-18:0, 2-18:1) | vacuolar membrane | 3.1.3.4, 3.1.3.81 | DPP1 [YDR284C] | -
r_3231: DGPP phosphatase (1-18:1, 2-18:1), vacuolar membrane | H2O + 1,2-diacylglycerol 3-diphosphate (1-18:1, 2-18:1) → phosphate + phosphatidate (1-18:1, 2-18:1) + H+ | vacuolar membrane | 3.1.3.4, 3.1.3.81 | DPP1 [YDR284C] | -
r_2359: PA phosphatase (1-18:1, 2-18:1), vacuolar membrane | H2O + phosphatidate (1-18:1, 2-18:1) → phosphate + diglyceride (1-18:1, 2-18:1) | vacuolar membrane | 3.1.3.4, 3.1.3.81 | DPP1 [YDR284C] | -
r_3244: lysoPA phosphatase (16:0), vacuolar membrane | H2O + 1-acyl-sn-glycerol 3-phosphate (16:0) → phosphate + 1-monoglyceride (16:0) | vacuolar membrane | 3.1.3.4, 3.1.3.81 | DPP1 [YDR284C] | -
r_3245: lysoPA phosphatase (16:1), vacuolar membrane | H2O + 1-acyl-sn-glycerol 3-phosphate (16:1) → phosphate + 1-monoglyceride (16:1) | vacuolar membrane | 3.1.3.4, 3.1.3.81 | DPP1 [YDR284C] | -
r_3246: lysoPA phosphatase (18:0), vacuolar membrane | H2O + 1-acyl-sn-glycerol 3-phosphate (18:0) → phosphate + 1-monoglyceride (18:0) | vacuolar membrane | 3.1.3.4, 3.1.3.81 | DPP1 [YDR284C] | -
r_3247: lysoPA phosphatase (18:1), vacuolar membrane | H2O + 1-acyl-sn-glycerol 3-phosphate (18:1) → phosphate + 1-monoglyceride (18:1) | vacuolar membrane | 3.1.3.4, 3.1.3.81 | DPP1 [YDR284C] | -
r_3304: DAG lipase (1-16:0, 2-18:1), mitochondrion | H2O + diglyceride (1-16:0, 2-18:1) → H+ + 1-monoglyceride (16:0) + oleate | mitochondrion | 3.1.1.3 | TGL2 [YDR058C] | -
r_3305: DAG lipase (1-16:1, 2-18:1), mitochondrion | H2O + diglyceride (1-16:1, 2-18:1) → H+ + oleate + 1-monoglyceride (16:1) | mitochondrion | 3.1.1.3 | TGL2 [YDR058C] | -
r_3306: DAG lipase (1-18:0, 2-18:1), mitochondrion | H2O + diglyceride (1-18:0, 2-18:1) → H+ + oleate + 1-monoglyceride (18:0) | mitochondrion | 3.1.1.3 | TGL2 [YDR058C] | -
r_3307: DAG lipase (1-18:1, 2-18:1), mitochondrion | H2O + diglyceride (1-18:1, 2-18:1) → H+ + oleate + 1-monoglyceride (18:1) | mitochondrion | 3.1.1.3 | TGL2 [YDR058C] | -
r_3316: PC phospholipase A2 (1-16:0, 2-16:1), lipid particle | H2O + phosphatidylcholine (1-16:0, 2-16:1) → H+ + palmitoleate + 1-acylglycerophosphocholine (16:0) | lipid particle | 3.1.1.3 | TGL4 [YKR089C] | -
r_3317: PC phospholipase A2 (1-16:1, 2-16:1), lipid particle | H2O + phosphatidylcholine (1-16:1, 2-16:1) → H+ + palmitoleate + 1-acylglycerophosphocholine (16:1) | lipid particle | 3.1.1.3 | TGL4 [YKR089C] | -
r_3318: PC phospholipase A2 (1-18:0, 2-16:1), lipid particle | H2O + phosphatidylcholine (1-18:0, 2-16:1) → H+ + palmitoleate + 1-acylglycerophosphocholine (18:0) | lipid particle | 3.1.1.3 | TGL4 [YKR089C] | -
r_3319: PC phospholipase A2 (1-18:1, 2-16:1), lipid particle | H2O + phosphatidylcholine (1-18:1, 2-16:1) → H+ + palmitoleate + 1-acylglycerophosphocholine (18:1) | lipid particle | 3.1.1.3 | TGL4 [YKR089C] | -
r_3320: PC phospholipase A2 (1-16:0, 2-18:1), lipid particle | H2O + phosphatidylcholine (1-16:0, 2-18:1) → H+ + oleate + 1-acylglycerophosphocholine (16:0) | lipid particle | 3.1.1.3 | TGL4 [YKR089C] | -
r_3321: PC phospholipase A2 (1-16:1, 2-18:1), lipid particle | H2O + phosphatidylcholine (1-16:1, 2-18:1) → H+ + oleate + 1-acylglycerophosphocholine (16:1) | lipid particle | 3.1.1.3 | TGL4 [YKR089C] | -
r_3322: PC phospholipase A2 (1-18:0, 2-18:1), lipid particle | H2O + phosphatidylcholine (1-18:0, 2-18:1) → H+ + oleate + 1-acylglycerophosphocholine (18:0) | lipid particle | 3.1.1.3 | TGL4 [YKR089C] | -
r_3323: PC phospholipase A2 (1-18:1, 2-18:1), lipid particle | H2O + phosphatidylcholine (1-18:1, 2-18:1) → H+ + oleate + 1-acylglycerophosphocholine (18:1) | lipid particle | 3.1.1.3 | TGL4 [YKR089C] | -
r_3324: PE phospholipase A2 (1-16:0, 2-16:1), lipid particle | H2O + phosphatidylethanolamine (1-16:0, 2-16:1) → H+ + palmitoleate + 1-acylglycerophosphoethanolamine (16:0) | lipid particle | 3.1.1.3 | TGL4 [YKR089C] | -
r_3312: lysoPE (1-16:0) oleoyl-CoA acyltransferase, lipid particle | oleoyl-CoA + 1-acylglycerophosphoethanolamine (16:0) → CoA + phosphatidylethanolamine (1-16:0, 2-18:1) | lipid particle | 3.1.1.3 | TGL3 [YMR313C] | -
r_3328: PE phospholipase A2 (1-16:0, 2-18:1), lipid particle | H2O + phosphatidylethanolamine (1-16:0, 2-18:1) → H+ + oleate + 1-acylglycerophosphoethanolamine (16:0) | lipid particle | 3.1.1.3 | TGL4 [YKR089C] | -
r_3325: PE phospholipase A2 (1-16:1, 2-16:1), lipid particle | H2O + phosphatidylethanolamine (1-16:1, 2-16:1) → H+ + palmitoleate + 1-acylglycerophosphoethanolamine (16:1) | lipid particle | 3.1.1.3 | TGL4 [YKR089C] | -
r_3313: lysoPE (1-16:1) oleoyl-CoA acyltransferase, lipid particle | oleoyl-CoA + 1-acylglycerophosphoethanolamine (16:1) → CoA + phosphatidylethanolamine (1-16:1, 2-18:1) | lipid particle | 3.1.1.3 | TGL3 [YMR313C] | -
r_3329: PE phospholipase A2 (1-16:1, 2-18:1), lipid particle | H2O + phosphatidylethanolamine (1-16:1, 2-18:1) → H+ + oleate + 1-acylglycerophosphoethanolamine (16:1) | lipid particle | 3.1.1.3 | TGL4 [YKR089C] | -
r_3326: PE phospholipase A2 (1-18:0, 2-16:1), lipid particle | H2O + phosphatidylethanolamine (1-18:0, 2-16:1) → H+ + palmitoleate + 1-acylglycerophosphoethanolamine (18:0) | lipid particle | 3.1.1.3 | TGL4 [YKR089C] | -
r_3314: lysoPE (1-18:0) oleoyl-CoA acyltransferase, lipid particle | oleoyl-CoA + 1-acylglycerophosphoethanolamine (18:0) → CoA + phosphatidylethanolamine (1-18:0, 2-18:1) | lipid particle | 3.1.1.3 | TGL3 [YMR313C] | -
r_3330: PE phospholipase A2 (1-18:0, 2-18:1), lipid particle | H2O + phosphatidylethanolamine (1-18:0, 2-18:1) → H+ + oleate + 1-acylglycerophosphoethanolamine (18:0) | lipid particle | 3.1.1.3 | TGL4 [YKR089C] | -
r_3327: PE phospholipase A2 (1-18:1, 2-16:1), lipid particle | H2O + phosphatidylethanolamine (1-18:1, 2-16:1) → H+ + palmitoleate + 1-acylglycerophosphoethanolamine (18:1) | lipid particle | 3.1.1.3 | TGL4 [YKR089C] | -
r_3315: lysoPE (1-18:1) oleoyl-CoA acyltransferase, lipid particle | oleoyl-CoA + 1-acylglycerophosphoethanolamine (18:1) → CoA + phosphatidylethanolamine (1-18:1, 2-18:1) | lipid particle | 3.1.1.3 | TGL3 [YMR313C] | -
r_3331: PE phospholipase A2 (1-18:1, 2-18:1), lipid particle | H2O + phosphatidylethanolamine (1-18:1, 2-18:1) → H+ + oleate + 1-acylglycerophosphoethanolamine (18:1) | lipid particle | 3.1.1.3 | TGL4 [YKR089C] | -
r_0488: glycerol kinase | ATP + glycerol → ADP + glycerol 3-phosphate + H+ | cytoplasm | 2.7.1.30 | GUT1 [YHL032C] | -
r_0489: glycerol-3-phosphatase | glycerol 3-phosphate + H2O → glycerol + phosphate | cytoplasm | 3.1.3.21 | GPP2 [YER062C] or GPP1 [YIL053W] | -
r_2400: diacylglycerol acyltransferase (1-16:0, 2-16:1, 3-16:0), lipid particle | palmitoyl-CoA + diglyceride (1-16:0, 2-16:1) → CoA + triglyceride (1-16:0, 2-16:1, 3-16:0) | lipid particle | 2.3.1.20, 2.3.1.22 | DGA1 [YOR245C] | -
r_3264: TAG lipase (1-16:0, 2-16:1, 3-16:0), lipid particle | triglyceride (1-16:0, 2-16:1, 3-16:0) + H2O → H+ + palmitate + diglyceride (1-16:0, 2-16:1) | lipid particle | 3.1.1.-, 3.1.1.3 | LDH1 [YBR204C] or TGL4 [YKR089C] or TGL3 [YMR313C] or TGL5 [YOR081C] or ATG15 [YCR068W] | -
r_2408: diacylglycerol acyltransferase (1-16:0, 2-16:1, 3-16:1), lipid particle | palmitoleoyl-CoA(4-) + diglyceride (1-16:0, 2-16:1) → CoA + triglyceride (1-16:0, 2-16:1, 3-16:1) | lipid particle | 2.3.1.20, 2.3.1.22 | DGA1 [YOR245C] | -
r_3265: TAG lipase (1-16:0, 2-16:1, 3-16:1), lipid particle | triglyceride (1-16:0, 2-16:1, 3-16:1) + H2O → H+ + palmitoleate + diglyceride (1-16:0, 2-16:1) | lipid particle | 3.1.1.-, 3.1.1.3 | LDH1 [YBR204C] or TGL4 [YKR089C] or TGL3 [YMR313C] or TGL5 [YOR081C] | -
r_2416: diacylglycerol acyltransferase (1-16:0, 2-16:1, 3-18:0), lipid particle | stearoyl-CoA + diglyceride (1-16:0, 2-16:1) → CoA + triglyceride (1-16:0, 2-16:1, 3-18:0) | lipid particle | 2.3.1.20, 2.3.1.22 | DGA1 [YOR245C] | -
r_3266: TAG lipase (1-16:0, 2-16:1, 3-18:0), lipid particle | triglyceride (1-16:0, 2-16:1, 3-18:0) + H2O → H+ + stearate + diglyceride (1-16:0, 2-16:1) | lipid particle | 3.1.1.-, 3.1.1.3 | LDH1 [YBR204C] or TGL4 [YKR089C] or TGL3 [YMR313C] or TGL5 [YOR081C] | -
r_2424: diacylglycerol acyltransferase (1-16:0, 2-16:1, 3-18:1), lipid particle | oleoyl-CoA + diglyceride (1-16:0, 2-16:1) → CoA + triglyceride (1-16:0, 2-16:1, 3-18:1) | lipid particle | 2.3.1.20, 2.3.1.22 | DGA1 [YOR245C] | -
r_3267: TAG lipase (1-16:0, 2-16:1, 3-18:1), lipid particle | triglyceride (1-16:0, 2-16:1, 3-18:1) + H2O → H+ + oleate + diglyceride (1-16:0, 2-16:1) | lipid particle | 3.1.1.-, 3.1.1.3 | LDH1 [YBR204C] or TGL4 [YKR089C] or TGL3 [YMR313C] or TGL5 [YOR081C] | -
r_3296: DAG lipase (1-16:0, 2-16:1), lipid particle | diglyceride (1-16:0, 2-16:1) + H2O → H+ + palmitoleate + 1-monoglyceride (16:0) | lipid particle | 3.1.1.3 | TGL3 [YMR313C] | -
r_3308: MAG lipase (1-16:0), lipid particle | H2O + 1-monoglyceride (16:0) → H+ + palmitate + glycerol | lipid particle | 3.1.1.23 | YJU3 [YKL094W] | -
r_2401: diacylglycerol acyltransferase (1-16:0, 2-18:1, 3-16:0), lipid particle | palmitoyl-CoA + diglyceride (1-16:0, 2-18:1) → CoA + triglyceride (1-16:0, 2-18:1, 3-16:0) | lipid particle | 2.3.1.20, 2.3.1.22 | DGA1 [YOR245C] | -
r_3280: TAG lipase (1-16:0, 2-18:1, 3-16:0), lipid particle | triglyceride (1-16:0, 2-18:1, 3-16:0) + H2O → H+ + palmitate + diglyceride (1-16:0, 2-18:1) | lipid particle | 3.1.1.-, 3.1.1.3 | LDH1 [YBR204C] or TGL4 [YKR089C] or TGL3 [YMR313C] or TGL5 [YOR081C] | -
r_2409: diacylglycerol acyltransferase (1-16:0, 2-18:1, 3-16:1), lipid particle | palmitoleoyl-CoA(4-) + diglyceride (1-16:0, 2-18:1) → CoA + triglyceride (1-16:0, 2-18:1, 3-16:1) | lipid particle | 2.3.1.20, 2.3.1.22 | DGA1 [YOR245C] | -
r_3281: TAG lipase (1-16:0, 2-18:1, 3-16:1), lipid particle | triglyceride (1-16:0, 2-18:1, 3-16:1) + H2O → H+ + palmitoleate + diglyceride (1-16:0, 2-18:1) | lipid particle | 3.1.1.-, 3.1.1.3 | LDH1 [YBR204C] or TGL4 [YKR089C] or TGL3 [YMR313C] or TGL5 [YOR081C] | -
r_2417: diacylglycerol acyltransferase (1-16:0, 2-18:1, 3-18:0), lipid particle | stearoyl-CoA + diglyceride (1-16:0, 2-18:1) → CoA + triglyceride (1-16:0, 2-18:1, 3-18:0) | lipid particle | 2.3.1.20, 2.3.1.22 | DGA1 [YOR245C] | -
r_3282: TAG lipase (1-16:0, 2-18:1, 3-18:0), lipid particle | triglyceride (1-16:0, 2-18:1, 3-18:0) + H2O → H+ + stearate + diglyceride (1-16:0, 2-18:1) | lipid particle | 3.1.1.-, 3.1.1.3 | LDH1 [YBR204C] or TGL4 [YKR089C] or TGL3 [YMR313C] or TGL5 [YOR081C] | -
r_2425: diacylglycerol acyltransferase (1-16:0, 2-18:1, 3-18:1), lipid particle | oleoyl-CoA + diglyceride (1-16:0, 2-18:1) → CoA + triglyceride (1-16:0, 2-18:1, 3-18:1) | lipid particle | 2.3.1.20, 2.3.1.22 | DGA1 [YOR245C] | -
r_3283: TAG lipase (1-16:0, 2-18:1, 3-18:1), lipid particle | triglyceride (1-16:0, 2-18:1, 3-18:1) + H2O → H+ + oleate + diglyceride (1-16:0, 2-18:1) | lipid particle | 3.1.1.-, 3.1.1.3 | LDH1 [YBR204C] or TGL4 [YKR089C] or TGL3 [YMR313C] or TGL5 [YOR081C] | -
r_3300: DAG lipase (1-16:0, 2-18:1), lipid particle | diglyceride (1-16:0, 2-18:1) + H2O → H+ + oleate + 1-monoglyceride (16:0) | lipid particle | 3.1.1.3 | TGL3 [YMR313C] | -
r_2402: diacylglycerol acyltransferase (1-16:1, 2-16:1, 3-16:0), lipid particle | palmitoyl-CoA + diglyceride (1-16:1, 2-16:1) → CoA + triglyceride (1-16:1, 2-16:1, 3-16:0) | lipid particle | 2.3.1.20, 2.3.1.22 | DGA1 [YOR245C] | -
r_3268: TAG lipase (1-16:1, 2-16:1, 3-16:0), lipid particle | triglyceride (1-16:1, 2-16:1, 3-16:0) + H2O → H+ + palmitate + diglyceride (1-16:1, 2-16:1) | lipid particle | 3.1.1.-, 3.1.1.3 | LDH1 [YBR204C] or TGL4 [YKR089C] or TGL3 [YMR313C] or TGL5 [YOR081C] | -
r_2410: diacylglycerol acyltransferase (1-16:1, 2-16:1, 3-16:1), lipid particle | palmitoleoyl-CoA(4-) + diglyceride (1-16:1, 2-16:1) → CoA + triglyceride (1-16:1, 2-16:1, 3-16:1) | lipid particle | 2.3.1.20, 2.3.1.22 | DGA1 [YOR245C] | -
r_3269: TAG lipase (1-16:1, 2-16:1, 3-16:1), lipid particle | triglyceride (1-16:1, 2-16:1, 3-16:1) + H2O → H+ + palmitoleate + diglyceride (1-16:1, 2-16:1) | lipid particle | 3.1.1.-, 3.1.1.3 | LDH1 [YBR204C] or TGL4 [YKR089C] or TGL3 [YMR313C] or TGL5 [YOR081C] | -
r_2418: diacylglycerol acyltransferase (1-16:1, 2-16:1, 3-18:0), lipid particle | stearoyl-CoA + diglyceride (1-16:1, 2-16:1) → CoA + triglyceride (1-16:1, 2-16:1, 3-18:0) | lipid particle | 2.3.1.20, 2.3.1.22 | DGA1 [YOR245C] | -
r_3270: TAG lipase (1-16:1, 2-16:1, 3-18:0), lipid particle | triglyceride (1-16:1, 2-16:1, 3-18:0) + H2O → H+ + stearate + diglyceride (1-16:1, 2-16:1) | lipid particle | 3.1.1.-, 3.1.1.3 | LDH1 [YBR204C] or TGL4 [YKR089C] or TGL3 [YMR313C] or TGL5 [YOR081C] | -
r_2426: diacylglycerol acyltransferase (1-16:1, 2-16:1, 3-18:1), lipid particle | oleoyl-CoA + diglyceride (1-16:1, 2-16:1) → CoA + triglyceride (1-16:1, 2-16:1, 3-18:1) | lipid particle | 2.3.1.20, 2.3.1.22 | DGA1 [YOR245C] | -
r_3271: TAG lipase (1-16:1, 2-16:1, 3-18:1), lipid particle | triglyceride (1-16:1, 2-16:1, 3-18:1) + H2O → H+ + oleate + diglyceride (1-16:1, 2-16:1) | lipid particle | 3.1.1.-, 3.1.1.3 | LDH1 [YBR204C] or TGL4 [YKR089C] or TGL3 [YMR313C] or TGL5 [YOR081C] | -
r_3297: DAG lipase (1-16:1, 2-16:1), lipid particle | diglyceride (1-16:1, 2-16:1) + H2O → H+ + palmitoleate + 1-monoglyceride (16:1) | lipid particle | 3.1.1.3 | ATG15 [YCR068W] or TGL3 [YMR313C] | -
r_3309: MAG lipase (1-16:1), lipid particle | H2O + 1-monoglyceride (16:1) → H+ + palmitoleate + glycerol | lipid particle | 3.1.1.23 | YJU3 [YKL094W] | -
r_2403: diacylglycerol acyltransferase (1-16:1, 2-18:1, 3-16:0), lipid particle | palmitoyl-CoA + diglyceride (1-16:1, 2-18:1) → CoA + triglyceride (1-16:1, 2-18:1, 3-16:0) | lipid particle | 2.3.1.20, 2.3.1.22 | DGA1 [YOR245C] | -
r_3284: TAG lipase (1-16:1, 2-18:1, 3-16:0), lipid particle | triglyceride (1-16:1, 2-18:1, 3-16:0) + H2O → H+ + palmitate + diglyceride (1-16:1, 2-18:1) | lipid particle | 3.1.1.-, 3.1.1.3 | LDH1 [YBR204C] or TGL4 [YKR089C] or TGL3 [YMR313C] or TGL5 [YOR081C] | -
r_2411: diacylglycerol acyltransferase (1-16:1, 2-18:1, 3-16:1), lipid particle | palmitoleoyl-CoA(4-) + diglyceride (1-16:1, 2-18:1) → CoA + triglyceride (1-16:1, 2-18:1, 3-16:1) | lipid particle | 2.3.1.20, 2.3.1.22 | DGA1 [YOR245C] | -
r_3285: TAG lipase (1-16:1, 2-18:1, 3-16:1), lipid particle | triglyceride (1-16:1, 2-18:1, 3-16:1) + H2O → H+ + palmitoleate + diglyceride (1-16:1, 2-18:1) | lipid particle | 3.1.1.-, 3.1.1.3 | LDH1 [YBR204C] or TGL4 [YKR089C] or TGL3 [YMR313C] or TGL5 [YOR081C] | -
r_2419: diacylglycerol acyltransferase (1-16:1, 2-18:1, 3-18:0), lipid particle | stearoyl-CoA + diglyceride (1-16:1, 2-18:1) → CoA + triglyceride (1-16:1, 2-18:1, 3-18:0) | lipid particle | 2.3.1.20, 2.3.1.22 | DGA1 [YOR245C] | -
r_3286: TAG lipase (1-16:1, 2-18:1, 3-18:0), lipid particle | triglyceride (1-16:1, 2-18:1, 3-18:0) + H2O → H+ + stearate + diglyceride (1-16:1, 2-18:1) | lipid particle | 3.1.1.-, 3.1.1.3 | LDH1 [YBR204C] or TGL4 [YKR089C] or TGL3 [YMR313C] or TGL5 [YOR081C] | -
r_2427: diacylglycerol acyltransferase (1-16:1, 2-18:1, 3-18:1), lipid particle | oleoyl-CoA + diglyceride (1-16:1, 2-18:1) → CoA + triglyceride (1-16:1, 2-18:1, 3-18:1) | lipid particle | 2.3.1.20, 2.3.1.22 | DGA1 [YOR245C] | -
r_3287: TAG lipase (1-16:1, 2-18:1, 3-18:1), lipid particle | triglyceride (1-16:1, 2-18:1, 3-18:1) + H2O → H+ + oleate + diglyceride (1-16:1, 2-18:1) | lipid particle | 3.1.1.-, 3.1.1.3 | LDH1 [YBR204C] or TGL4 [YKR089C] or TGL3 [YMR313C] or TGL5 [YOR081C] | -
r_3301: DAG lipase (1-16:1, 2-18:1), lipid particle | diglyceride (1-16:1, 2-18:1) + H2O → H+ + oleate + 1-monoglyceride (16:1) | lipid particle | 3.1.1.3 | TGL3 [YMR313C] | -
r_2404: diacylglycerol acyltransferase (1-18:0, 2-16:1, 3-16:0), lipid particle | palmitoyl-CoA + diglyceride (1-18:0, 2-16:1) → CoA + triglyceride (1-18:0, 2-16:1, 3-16:0) | lipid particle | 2.3.1.20, 2.3.1.22 | DGA1 [YOR245C] | -
r_3272: TAG lipase (1-18:0, 2-16:1, 3-16:0), lipid particle | triglyceride (1-18:0, 2-16:1, 3-16:0) + H2O → H+ + palmitate + diglyceride (1-18:0, 2-16:1) | lipid particle | 3.1.1.-, 3.1.1.3 | LDH1 [YBR204C] or TGL4 [YKR089C] or TGL3 [YMR313C] or TGL5 [YOR081C] | -
r_2412: diacylglycerol acyltransferase (1-18:0, 2-16:1, 3-16:1), lipid particle | palmitoleoyl-CoA(4-) + diglyceride (1-18:0, 2-16:1) → CoA + triglyceride (1-18:0, 2-16:1, 3-16:1) | lipid particle | 2.3.1.20, 2.3.1.22 | DGA1 [YOR245C] | -
r_3273: TAG lipase (1-18:0, 2-16:1, 3-16:1), lipid particle | triglyceride (1-18:0, 2-16:1, 3-16:1) + H2O → H+ + palmitoleate + diglyceride (1-18:0, 2-16:1) | lipid particle | 3.1.1.-, 3.1.1.3 | LDH1 [YBR204C] or TGL4 [YKR089C] or TGL3 [YMR313C] or TGL5 [YOR081C] | -
r_2420: diacylglycerol acyltransferase (1-18:0, 2-16:1, 3-18:0), lipid particle | stearoyl-CoA + diglyceride (1-18:0, 2-16:1) → CoA + triglyceride (1-18:0, 2-16:1, 3-18:0) | lipid particle | 2.3.1.20, 2.3.1.22 | DGA1 [YOR245C] | -
r_3274: TAG lipase (1-18:0, 2-16:1, 3-18:0), lipid particle | triglyceride (1-18:0, 2-16:1, 3-18:0) + H2O → H+ + stearate + diglyceride (1-18:0, 2-16:1) | lipid particle | 3.1.1.-, 3.1.1.3 | LDH1 [YBR204C] or TGL4 [YKR089C] or TGL3 [YMR313C] or TGL5 [YOR081C] | -
r_2428: diacylglycerol acyltransferase (1-18:0, 2-16:1, 3-18:1), lipid particle | oleoyl-CoA + diglyceride (1-18:0, 2-16:1) → CoA + triglyceride (1-18:0, 2-16:1, 3-18:1) | lipid particle | 2.3.1.20, 2.3.1.22 | DGA1 [YOR245C] | -
r_3275: TAG lipase (1-18:0, 2-16:1, 3-18:1), lipid particle | triglyceride (1-18:0, 2-16:1, 3-18:1) + H2O → H+ + oleate + diglyceride (1-18:0, 2-16:1) | lipid particle | 3.1.1.-, 3.1.1.3 | LDH1 [YBR204C] or TGL4 [YKR089C] or TGL3 [YMR313C] or TGL5 [YOR081C] | -
r_3298: DAG lipase (1-18:0, 2-16:1), lipid particle | diglyceride (1-18:0, 2-16:1) + H2O → H+ + palmitoleate + 1-monoglyceride (18:0) | lipid particle | 3.1.1.3 | TGL3 [YMR313C] | -
r_3310: MAG lipase (1-18:0), lipid particle | H2O + 1-monoglyceride (18:0) → H+ + stearate + glycerol | lipid particle | 3.1.1.23 | YJU3 [YKL094W] | -
r_2405: diacylglycerol acyltransferase (1-18:0, 2-18:1, 3-16:0), lipid particle | palmitoyl-CoA + diglyceride (1-18:0, 2-18:1) → CoA + triglyceride (1-18:0, 2-18:1, 3-16:0) | lipid particle | 2.3.1.20, 2.3.1.22 | DGA1 [YOR245C] | -
r_3288: TAG lipase (1-18:0, 2-18:1, 3-16:0), lipid particle | triglyceride (1-18:0, 2-18:1, 3-16:0) + H2O → H+ + palmitate + diglyceride (1-18:0, 2-18:1) | lipid particle | 3.1.1.-, 3.1.1.3 | LDH1 [YBR204C] or TGL4 [YKR089C] or TGL3 [YMR313C] or TGL5 [YOR081C] | -
r_2413: diacylglycerol acyltransferase (1-18:0, 2-18:1, 3-16:1), lipid particle | palmitoleoyl-CoA(4-) + diglyceride (1-18:0, 2-18:1) → CoA + triglyceride (1-18:0, 2-18:1, 3-16:1) | lipid particle | 2.3.1.20, 2.3.1.22 | DGA1 [YOR245C] | -
r_3289: TAG lipase (1-18:0, 2-18:1, 3-16:1), lipid particle | triglyceride (1-18:0, 2-18:1, 3-16:1) + H2O → H+ + palmitoleate + diglyceride (1-18:0, 2-18:1) | lipid particle | 3.1.1.-, 3.1.1.3 | LDH1 [YBR204C] or TGL4 [YKR089C] or TGL3 [YMR313C] or TGL5 [YOR081C] | -
r_2421: diacylglycerol acyltransferase (1-18:0, 2-18:1, 3-18:0), lipid particle | stearoyl-CoA + diglyceride (1-18:0, 2-18:1) → CoA + triglyceride (1-18:0, 2-18:1, 3-18:0) | lipid particle | 2.3.1.20, 2.3.1.22 | DGA1 [YOR245C] | -
r_3290: TAG lipase (1-18:0, 2-18:1, 3-18:0), lipid particle | triglyceride (1-18:0, 2-18:1, 3-18:0) + H2O → H+ + stearate + diglyceride (1-18:0, 2-18:1) | lipid particle | 3.1.1.-, 3.1.1.3 | LDH1 [YBR204C] or TGL4 [YKR089C] or TGL3 [YMR313C] or TGL5 [YOR081C] | -
r_2429: diacylglycerol acyltransferase (1-18:0, 2-18:1, 3-18:1), lipid particle | oleoyl-CoA + diglyceride (1-18:0, 2-18:1) → CoA + triglyceride (1-18:0, 2-18:1, 3-18:1) | lipid particle | 2.3.1.20, 2.3.1.22 | DGA1 [YOR245C] | -
r_3291: TAG lipase (1-18:0, 2-18:1, 3-18:1), lipid particle | triglyceride (1-18:0, 2-18:1, 3-18:1) + H2O → H+ + oleate + diglyceride (1-18:0, 2-18:1) | lipid particle | 3.1.1.-, 3.1.1.3 | LDH1 [YBR204C] or TGL4 [YKR089C] or TGL3 [YMR313C] or TGL5 [YOR081C] | -
r_3302: DAG lipase (1-18:0, 2-18:1), lipid particle | diglyceride (1-18:0, 2-18:1) + H2O → H+ + oleate + 1-monoglyceride (18:0) | lipid particle | 3.1.1.3 | TGL3 [YMR313C] | -
r_2406: diacylglycerol acyltransferase (1-18:1, 2-16:1, 3-16:0), lipid particle | palmitoyl-CoA + diglyceride (1-18:1, 2-16:1) → CoA + triglyceride (1-18:1, 2-16:1, 3-16:0) | lipid particle | 2.3.1.20, 2.3.1.22 | DGA1 [YOR245C] | -
r_3276: TAG lipase (1-18:1, 2-16:1, 3-16:0), lipid particle | triglyceride (1-18:1, 2-16:1, 3-16:0) + H2O → H+ + palmitate + diglyceride (1-18:1, 2-16:1) | lipid particle | 3.1.1.-, 3.1.1.3 | LDH1 [YBR204C] or TGL4 [YKR089C] or TGL3 [YMR313C] or TGL5 [YOR081C] | -
r_2414: diacylglycerol acyltransferase (1-18:1, 2-16:1, 3-16:1), lipid particle | palmitoleoyl-CoA(4-) + diglyceride (1-18:1, 2-16:1) → CoA + triglyceride (1-18:1, 2-16:1, 3-16:1) | lipid particle | 2.3.1.20, 2.3.1.22 | DGA1 [YOR245C] | -
r_3277: TAG lipase (1-18:1, 2-16:1, 3-16:1), lipid particle | triglyceride (1-18:1, 2-16:1, 3-16:1) + H2O → H+ + palmitoleate + diglyceride (1-18:1, 2-16:1) | lipid particle | 3.1.1.-, 3.1.1.3 | LDH1 [YBR204C] or TGL4 [YKR089C] or TGL3 [YMR313C] or TGL5 [YOR081C] | -
r_2422: diacylglycerol acyltransferase (1-18:1, 2-16:1, 3-18:0), lipid particle | stearoyl-CoA + diglyceride (1-18:1, 2-16:1) → CoA + triglyceride (1-18:1, 2-16:1, 3-18:0) | lipid particle | 2.3.1.20, 2.3.1.22 | DGA1 [YOR245C] | -
r_3278: TAG lipase (1-18:1, 2-16:1, 3-18:0), lipid particle | triglyceride (1-18:1, 2-16:1, 3-18:0) + H2O → H+ + stearate + diglyceride (1-18:1, 2-16:1) | lipid particle | 3.1.1.-, 3.1.1.3 | LDH1 [YBR204C] or TGL4 [YKR089C] or TGL3 [YMR313C] or TGL5 [YOR081C] | -
r_2430: diacylglycerol acyltransferase (1-18:1, 2-16:1, 3-18:1), lipid particle | oleoyl-CoA + diglyceride (1-18:1, 2-16:1) → CoA + triglyceride (1-18:1, 2-16:1, 3-18:1) | lipid particle | 2.3.1.20, 2.3.1.22 | DGA1 [YOR245C] | -
r_3279: TAG lipase (1-18:1, 2-16:1, 3-18:1), lipid particle | triglyceride (1-18:1, 2-16:1, 3-18:1) + H2O → H+ + oleate + diglyceride (1-18:1, 2-16:1) | lipid particle | 3.1.1.-, 3.1.1.3 | LDH1 [YBR204C] or TGL4 [YKR089C] or TGL3 [YMR313C] or TGL5 [YOR081C] | -
r_3299: DAG lipase (1-18:1, 2-16:1), lipid particle | diglyceride (1-18:1, 2-16:1) + H2O → H+ + palmitoleate + 1-monoglyceride (18:1) | lipid particle | 3.1.1.3 | TGL3 [YMR313C] | -
r_3311: MAG lipase (1-18:1), lipid particle | H2O + 1-monoglyceride (18:1) → H+ + oleate + glycerol | lipid particle | 3.1.1.23 | YJU3 [YKL094W] | -
r_2407: diacylglycerol acyltransferase (1-18:1, 2-18:1, 3-16:0), lipid particle | palmitoyl-CoA + diglyceride (1-18:1, 2-18:1) → CoA + triglyceride (1-18:1, 2-18:1, 3-16:0) | lipid particle | 2.3.1.20, 2.3.1.22 | DGA1 [YOR245C] | -
r_3292: TAG lipase (1-18:1, 2-18:1, 3-16:0), lipid particle | triglyceride (1-18:1, 2-18:1, 3-16:0) + H2O → H+ + palmitate + diglyceride (1-18:1, 2-18:1) | lipid particle | 3.1.1.-, 3.1.1.3 | LDH1 [YBR204C] or TGL4 [YKR089C] or TGL3 [YMR313C] or TGL5 [YOR081C] | -
r_2415: diacylglycerol acyltransferase (1-18:1, 2-18:1, 3-16:1), lipid particle | palmitoleoyl-CoA(4-) + diglyceride (1-18:1, 2-18:1) → CoA + triglyceride (1-18:1, 2-18:1, 3-16:1) | lipid particle | 2.3.1.20, 2.3.1.22 | DGA1 [YOR245C] | -
r_3293: TAG lipase (1-18:1, 2-18:1, 3-16:1), lipid particle | triglyceride (1-18:1, 2-18:1, 3-16:1) + H2O → H+ + palmitoleate + diglyceride (1-18:1, 2-18:1) | lipid particle | 3.1.1.-, 3.1.1.3 | LDH1 [YBR204C] or TGL4 [YKR089C] or TGL3 [YMR313C] or TGL5 [YOR081C] | -
r_2423: diacylglycerol acyltransferase (1-18:1, 2-18:1, 3-18:0), lipid particle | stearoyl-CoA + diglyceride (1-18:1, 2-18:1) → CoA + triglyceride (1-18:1, 2-18:1, 3-18:0) | lipid particle | 2.3.1.20, 2.3.1.22 | DGA1 [YOR245C] | -
r_3294: TAG lipase (1-18:1, 2-18:1, 3-18:0), lipid particle | triglyceride (1-18:1, 2-18:1, 3-18:0) + H2O → H+ + stearate + diglyceride (1-18:1, 2-18:1) | lipid particle | 3.1.1.-, 3.1.1.3 | LDH1 [YBR204C] or TGL4 [YKR089C] or TGL3 [YMR313C] or TGL5 [YOR081C] | -
r_2431: diacylglycerol acyltransferase (1-18:1, 2-18:1, 3-18:1), lipid particle | oleoyl-CoA + diglyceride (1-18:1, 2-18:1) → CoA + triglyceride (1-18:1, 2-18:1, 3-18:1) | lipid particle | 2.3.1.20, 2.3.1.22 | DGA1 [YOR245C] | -
r_3295: TAG lipase (1-18:1, 2-18:1, 3-18:1), lipid particle | triglyceride (1-18:1, 2-18:1, 3-18:1) + H2O → H+ + oleate + diglyceride (1-18:1, 2-18:1) | lipid particle | 3.1.1.-, 3.1.1.3 | LDH1 [YBR204C] or TGL4 [YKR089C] or TGL3 [YMR313C] or TGL5 [YOR081C] | -
r_3303: DAG lipase (1-18:1, 2-18:1), lipid particle | diglyceride (1-18:1, 2-18:1) + H2O → H+ + oleate + 1-monoglyceride (18:1) | lipid particle | 3.1.1.3 | TGL3 [YMR313C] | -